One subsystem of 28137.14 (emmamglass/PATHGENN), a genome-scale metabolic model of Prevotella veroralis: 12 reactions and 9 genes.
The model file names no subsystems; reactions are grouped by the subsystem or pathway that their identifiers have in BiGG, VMH, KEGG or MetaCyc, so a group may be only a fragment of its pathway.
Gene identifiers with a prefix, such as pfus:ADJ77_04160, appear to be sequence matches in KEGG and can belong to other species.

1. Phsophatidyl-L-serine carboxy-lyase, EC 4.1.1.65
   H+ + ps_BS ⇌ Phosphatidylethanolamine + CO2  (cytosol)
   Genes: pfus:ADJ77_04160

2. Phosphatidylethanolamine phosphatidohydrolase, EC 3.1.4.4
   H2O + Phosphatidylethanolamine ⇌ H+ + Aminoethanol + 1,2-diacyl-sn-glycerol 3-phosphate  (cytosol)
   Genes: tam:Theam_0652

3. CTP:phosphatidate cytidyltransferase, EC 2.7.7.41
   1,2-diacyl-sn-glycerol 3-phosphate + CTP ⇌ PPi + CDP-diacylglycerol  (cytosol)
   Genes: pfus:ADJ77_00965

4. Phosphatidylcholine phosphatidohydrolase, EC 3.1.4.4
   Lecithin + H2O ⇌ Choline + H+ + 1,2-diacyl-sn-glycerol 3-phosphate  (cytosol)
   Genes: tam:Theam_0652

5. Phosphatidylglycerophosphate phosphohydrolase, EC 3.1.3.27
   Phosphatidylglycerophosphate + H2O ⇌ Phosphate + Phosphatidylglycerol  (cytosol)
   Genes: pit:PIN17_A0288 or pfus:ADJ77_05185

6. cardiolipin synthase, EC 2.7.8.-
   2 Phosphatidylglycerol ⇌ Cardiolipin + Glycerol  (cytosol)
   Genes: pje:CRM71_03490 or pfus:ADJ77_00825

7. 1.1.1.8-RXN, EC 1.1.1.94
   Glycerol-3-phosphate + NAD ⇌ NADH + H+ + Glycerone-phosphate  (cytosol)
   Genes: pmz:HMPREF0659_A6045

8. Glycerol-3-Phosphate Dehydrogenase (Nad(P)+)-(Nadp), EC 1.1.1.94
   NADP + Glycerol-3-phosphate ⇌ NADPH + H+ + Glycerone-phosphate  (cytosol)
   Genes: pmz:HMPREF0659_A6045

9. L-2-Lysophosphatidylethanolamine aldehydohydrolase, EC 3.1.1.5
   L-1-Lysophosphatidylethanolamine + H2O ⇌ Glycerophosphoethanolamine + Carboxylic acid + H+  (cytosol)
   Genes: rhg:EXZ61_03770

10. 1-Acyl-sn-glycero-3-phosphoethanolamine aldehydohydrolase, EC 3.1.1.5
   L-2-Lysophosphatidylethanolamine + H2O ⇌ Carboxylic acid + H+ + Glycerophosphoethanolamine  (cytosol)
   Genes: rhg:EXZ61_03770

11. 2-Lysophosphatidylcholine Acylhydrolase, EC 3.1.1.5
   2-Lysolecithin + H2O ⇌ Carboxylic acid + H+ + Glycerophosphocholine  (cytosol)
   Genes: rhg:EXZ61_03770

12. 2-Acyl-sn-glycero-3-phosphocholine acylhydrolase, EC 3.1.1.5
   3-Lysolecithin + H2O ⇌ Glycerophosphocholine + Fatty acid + H+  (cytosol)
   Genes: rhg:EXZ61_03770

Subsystem: Glycerophospholipid metabolism